Folate biosynthesis in Methanosphaera stadtmanae (strain ATCC 43021 / DSM 3091 / JCM 11832 / MCB-3)
Subsystem of Path2Models BMID000000141268, a genome-scale metabolic model of Methanosphaera stadtmanae (strain ATCC 43021 / DSM 3091 / JCM 11832 / MCB-3). It holds 8 reactions and 7 genes.
The model assigns no subsystems; reactions are grouped by the KEGG pathway of their KEGG reaction, so a group may be only a fragment of its pathway. Arrows are two-way because the pipeline did not curate directions.

1. 7-carboxy-7-carbaguanine:ammonia ligase (ADP-forming) (MNXR19155_i), EC 6.3.4.20
   H(+) + H2O + 7-cyano-7-deazaguanine + ADP + phosphate ⇌ NH4(+) + ATP + 7-carboxy-7-deazaguanine  (intracellular)
   Genes: queC

2. R04621 (MNXR1716_i), EC 3.6.1.-
   phosphate + 7,8-dihydroneopterin ⇌ 7,8-dihydroneopterin 3'-phosphate(2-) + H2O  (intracellular)

3. 2-amino-4-hydroxy-6-(D-erythro-1,2,3-trihydroxypropyl)-7,8-dihydropteridine glycolaldehyde-lyase (MNXR1567_i), EC 4.1.2.25
   7,8-dihydroneopterin ⇌ glycolaldehyde + 2-amino-6-(hydroxymethyl)-7,8-dihydropteridin-4-ol  (intracellular)

4. ATP:2-amino-4-hydroxy-6-hydroxymethyl-7,8-dihydropteridine 6'-pyrophosphotransferase (MNXR55638_i), EC 2.7.6.3
   H(+) + 2-Amino-4-hydroxy-6-hydroxymethyl-7,8-dihydropteridine diphosphate + AMP ⇌ ATP + 2-amino-6-(hydroxymethyl)-7,8-dihydropteridin-4-ol  (intracellular)

5. 4-amino-4-deoxychorismate pyruvate-lyase (MNXR467_i), EC 4.1.3.38
   H(+) + pyruvate + 4-aminobenzoate ⇌ 4-amino-4-deoxychorismate(1-)  (intracellular)
   Genes: MetaCyc_GJEZ_15_MONOMER

6. chorismate:L-glutamine aminotransferase (MNXR30623_i), EC 2.6.1.85
   chorismate(2-) + L-glutamine zwitterion ⇌ 4-amino-4-deoxychorismate(1-) + L-glutamate  (intracellular)
   Genes: MetaCyc_GJEZ_580_MONOMER or MetaCyc_GJEZ_671_MONOMER or MetaCyc_GJEZ_838_MONOMER

7. 2-amino-4-hydroxy-6-(erythro-1,2,3-trihydroxypropyl) dihydropteridine triphosphate lyase (MNXR4511_i), EC 4.2.3.12
   H(+) + triphosphate(4-) + 6-pyruvoyl-5,6,7,8-tetrahydropterin ⇌ H(+) + 7,8-dihydroneopterin 3'-triphosphate(4-)  (intracellular)
   Genes: MSP_RS07120 or MetaCyc_GJEZ_1434_MONOMER

8. 7,8-dihydroneopterin 3'-triphosphate acetaldehyde-lyase (6-carboxy-5,6,7,8-tetrahydropterin and triphosphate-forming) (MNXR19140_i), EC 4.1.2.50
   H(+) + H2O + 7,8-dihydroneopterin 3'-triphosphate(4-) ⇌ 2 H(+) + 6-carboxy-5,6,7,8-tetrahydropterin + triphosphate(4-) + acetaldehyde  (intracellular)
   Genes: MSP_RS07120